Transport in an organism or community that the file does not name (part 1 of 3)
Subsystem of model_updatedBiggDatabase (BioSystemsUM/bit-analysis), a genome-scale metabolic model of an organism or community that the file does not name. It holds 533 reactions and 45 genes.
The model file names no subsystems; reactions are grouped by the subsystem or pathway that their identifiers have in BiGG, VMH, KEGG or MetaCyc, so a group may be only a fragment of its pathway.

reaction | equation | compartment | EC | gene rule | PMID
FEtm__cytop: fe2 m⇌fe2 c | fe2 m Fe2+ mitochondria [mitochondria] ⇌ fe2 c Fe2+ mitochondria [cytosol] | several | - | - | -
FE2t__cytop: fe2 e⇌fe2 c | fe2 e Fe2+ mitochondria [extracellular space] ⇌ fe2 c Fe2+ mitochondria [cytosol] | several | - | NP_215755 or NP_216541 | -
GAM6Pt__cytop: gam6p e⇌gam6p c | gam6p e D-Glucosamine 6-phosphate [extracellular space] ⇌ gam6p c D-Glucosamine 6-phosphate [cytosol] | several | - | - | -
BUTSabc__cytop: atp c+h2o c+buts e→adp c+h c+pi c+buts c | buts e Butanesulfonate C4H9O3S [extracellular space] + atp c ATP C10H12N5O13P3 [cytosol] + h2o c H2O H2O [cytosol] → pi c Phosphate [cytosol] + adp c ADP C10H12N5O10P2 [cytosol] + h c H+ [cytosol] + buts c Butanesulfonate C4H9O3S [cytosol] | several | - | - | -
ARGPt6__cytop: h e+argp e⇌h c+argp c | h e H+ [extracellular space] + argp e L Arginine phosphate C6H14N4O5P [extracellular space] ⇌ h c H+ [cytosol] + argp c L Arginine phosphate C6H14N4O5P [cytosol] | several | - | - | -
PIt2r__cytop: h e+pi e⇌h c+pi c | pi e Phosphate [extracellular space] + h e H+ [extracellular space] ⇌ pi c Phosphate [cytosol] + h c H+ [cytosol] | several | - | NP_215059 | -
ACt2r__cytop: ac e+h e⇌ac c+h c | ac e Acetate [extracellular space] + h e H+ [extracellular space] ⇌ ac c Acetate [cytosol] + h c H+ [cytosol] | several | - | - | -
INSTt2__cytop: h e+inost e⇌h c+inost c | h e H+ [extracellular space] + inost e Myo-Inositol [extracellular space] ⇌ h c H+ [cytosol] + inost c Myo-Inositol [cytosol] | several | - | NP_217848 | -
NAt3_1__cytop: na1 c+h e⇌h c+na1 e | na1 c Sodium [cytosol] + h e H+ [extracellular space] ⇌ h c H+ [cytosol] + na1 e Sodium [extracellular space] | several | - | YP_177949 | -
CMPt6__cytop: cmp e+h e⇌cmp c+h c | h e H+ [extracellular space] + cmp e CMP C9H12N3O8P [extracellular space] ⇌ h c H+ [cytosol] + cmp c CMP C9H12N3O8P [cytosol] | several | - | - | -
CMPth__cytop: cmp c⇌cmp h | cmp c CMP C9H12N3O8P [cytosol] ⇌ cmp h CMP C9H12N3O8P [chloroplast] | several | - | - | -
GLCt2__cytop: glc D e+h e⇌glc D c+h c | h e H+ [extracellular space] + glc D e D-Glucose [extracellular space] ⇌ h c H+ [cytosol] + glc D c D-Glucose [cytosol] | several | - | - | -
ATPS4m__cytop: 4.0h c+adp m+pi m→atp m+h2o m+3.0h m | 4 h c H+ [cytosol] + adp m ADP C10H12N5O10P2 [mitochondria] + pi m Phosphate [mitochondria] → atp m ATP C10H12N5O13P3 [mitochondria] + h2o m H2O H2O [mitochondria] + 3 h m H+ [mitochondria] | several | 3.6.3.14 | - | -
CYOR_mqn4m__cytop: 2.0h m+2.0ficytC m+mql4 m→4.0h c+2.0focytC m+mqn4 m | 2 h m H+ [mitochondria] + 2 ficytC m Ferricytochrome c [mitochondria] + mql4 m Menaquinol4 [mitochondria] → 4 h c H+ [cytosol] + 2 focytC m Ferrocytochrome C [mitochondria] + mqn4 m Menaquinone4 [mitochondria] | several | - | - | -
CYOOm2__cytop: 8.0h m+o2 m+4.0focytC m→4.0h c+2.0h2o m+4.0ficytC m | o2 m O2 O2 [mitochondria] + 8 h m H+ [mitochondria] + 4 focytC m Ferrocytochrome C [mitochondria] → 4 h c H+ [cytosol] + 2 h2o m H2O H2O [mitochondria] + 4 ficytC m Ferricytochrome c [mitochondria] | several | 1.9.3.1 | - | -
CYOR_u8m__cytop: 2.0h m+2.0ficytC m+q8h2 m→4.0h c+2.0focytC m+q8 m | q8h2 m Ubiquinol-8 [mitochondria] + 2 h m H+ [mitochondria] + 2 ficytC m Ferricytochrome c [mitochondria] → 4 h c H+ [cytosol] + q8 m Ubiquinone-8 [mitochondria] + 2 focytC m Ferrocytochrome C [mitochondria] | several | - | - | -
Kt3r__cytop: k c+h e⇌h c+k e | h e H+ [extracellular space] + k c Potassium [cytosol] ⇌ h c H+ [cytosol] + k e Potassium [extracellular space] | several | - | - | -
MAN1Pt6__cytop: h e+man1p e⇌h c+man1p c | man1p e D-Mannose 1-phosphate [extracellular space] + h e H+ [extracellular space] ⇌ h c H+ [cytosol] + man1p c D-Mannose 1-phosphate [cytosol] | several | - | - | -
MALt2r__cytop: h e+mal L e⇌h c+mal L c | h e H+ [extracellular space] + mal L e L-Malate [extracellular space] ⇌ h c H+ [cytosol] + mal L c L-Malate [cytosol] | several | - | NP_216959 | -
CHORt2__cytop: h e+chor e⇌chor c+h c | h e H+ [extracellular space] + chor e Chorismate [extracellular space] ⇌ h c H+ [cytosol] + chor c Chorismate [cytosol] | several | - | - | -
3UMPt6__cytop: 3ump e+h e⇌h c+3ump c | h e H+ [extracellular space] + 3ump e 3 UMP C9H11N2O9P [extracellular space] ⇌ h c H+ [cytosol] + 3ump c 3 UMP C9H11N2O9P [cytosol] | several | - | - | -
GLYt2r__cytop: gly e+h e⇌gly c+h c | h e H+ [extracellular space] + gly e Glycine [extracellular space] ⇌ h c H+ [cytosol] + gly c Glycine [cytosol] | several | - | - | -
GLYtc__cytop: gly h⇌gly c | gly h Glycine [chloroplast] ⇌ gly c Glycine [cytosol] | several | - | - | -
GLYtm__cytop: gly c⇌gly m | gly c Glycine [cytosol] ⇌ gly m Glycine [mitochondria] | several | - | - | -
GLUt2r__cytop: glu L e+h e⇌glu L c+h c | glu L e L-Glutamate [extracellular space] + h e H+ [extracellular space] ⇌ h c H+ [cytosol] + glu L c L-Glutamate [cytosol] | several | - | NP_216959 | -
GLUtc__cytop: glu L c⇌glu L h | glu L c L-Glutamate [cytosol] ⇌ glu L h L-Glutamate [chloroplast] | several | - | - | -
THMt6__cytop: h e+thym e⇌h c+thym c | h e H+ [extracellular space] + thym e Thymine C5H6N2O2 [extracellular space] ⇌ h c H+ [cytosol] + thym c Thymine C5H6N2O2 [cytosol] | several | - | - | -
ETOHt3__cytop: etoh c+h e⇌h c+etoh e | etoh c Ethanol [cytosol] + h e H+ [extracellular space] ⇌ h c H+ [cytosol] + etoh e Ethanol [extracellular space] | several | - | - | -
ETOHt__cytop: etoh e⇌etoh c | etoh e Ethanol [extracellular space] ⇌ etoh c Ethanol [cytosol] | several | - | - | -
NTR3B__cytop: 2.0h c+no3 c+mql7 c→h2o c+no2 c+2.0h e+mqn7 c | 2 h c H+ [cytosol] + mql7_c_Menaquinol 7 C46H66O2 [cytosol] + no3 c Nitrate [cytosol] → mqn7_c_Menaquinone 7 C46H64O2 [cytosol] + 2 h e H+ [extracellular space] + no2 c Nitrite [cytosol] + h2o c H2O H2O [cytosol] | several | - | - | -
RAFFINt2__cytop: h e+raffin e→h c+raffin c | raffin e Raffinose C18H32O16 [extracellular space] + h e H+ [extracellular space] → raffin c Raffinose C18H32O16 [cytosol] + h c H+ [cytosol] | several | - | - | -
Ht__cytop: h e⇌h c | h e H+ [extracellular space] ⇌ h c H+ [cytosol] | several | - | - | -
PSER_Lt6__cytop: h e+pser L e⇌h c+pser L c | pser L e O-Phospho-L-serine [extracellular space] + h e H+ [extracellular space] ⇌ pser L c O-Phospho-L-serine [cytosol] + h c H+ [cytosol] | several | - | - | -
FOLt__cytop: h e+fol e⇌h c+fol c | fol e Folate [extracellular space] + h e H+ [extracellular space] ⇌ h c H+ [cytosol] + fol c Folate [cytosol] | several | - | - | -
2PGLYCt6__cytop: h e+2pglyc e⇌2pglyc c+h c | h e H+ [extracellular space] + 2pglyc e 2-Phosphoglycolate [extracellular space] ⇌ h c H+ [cytosol] + 2pglyc c 2-Phosphoglycolate [cytosol] | several | - | - | -
HQNt6__cytop: h e+hqn e⇌h c+hqn c | h e H+ [extracellular space] + hqn e Hydroquinone [extracellular space] ⇌ h c H+ [cytosol] + hqn c Hydroquinone [cytosol] | several | - | - | -
AMPt6__cytop: amp e+h e⇌amp c+h c | amp e AMP C10H12N5O7P [extracellular space] + h e H+ [extracellular space] ⇌ amp c AMP C10H12N5O7P [cytosol] + h c H+ [cytosol] | several | - | - | -
DH23t__cytop: 23dhb c+h c→d23hb e | h c H+ [cytosol] + 23dhb c 2,3-Dihydroxybenzoate [cytosol] → d23hb e 2,3-dihydroxybenzoate [extracellular space] | several | - | - | -
PTRCt2__cytop: h e+ptrc e⇌h c+ptrc c | h e H+ [extracellular space] + ptrc e Putrescine [extracellular space] ⇌ h c H+ [cytosol] + ptrc c Putrescine [cytosol] | several | - | - | -
MAN6Pt6__cytop: h e+man6p e⇌h c+man6p c | h e H+ [extracellular space] + man6p e D-Mannose 6-phosphate [extracellular space] ⇌ h c H+ [cytosol] + man6p c D-Mannose 6-phosphate [cytosol] | several | - | - | -
BTDt6_RR__cytop: h e+btd RR e⇌h c+btd RR c | h e H+ [extracellular space] + btd_RR_e_ R R 2 3 Butanediol C4H10O2 [extracellular space] ⇌ h c H+ [cytosol] + btd_RR_c_ R R 2 3 Butanediol C4H10O2 [cytosol] | several | - | - | -
ABUTt2r__cytop: 4abut e+h e⇌4abut c+h c | 4abut e 4-Aminobutanoate [extracellular space] + h e H+ [extracellular space] ⇌ 4abut c 4-Aminobutanoate [cytosol] + h c H+ [cytosol] | several | - | YP_177734 or YP_177718 or YP_177863 | -
GMPt6__cytop: gmp e+h e⇌gmp c+h c | gmp e GMP C10H12N5O8P [extracellular space] + h e H+ [extracellular space] ⇌ h c H+ [cytosol] + gmp c GMP C10H12N5O8P [cytosol] | several | - | - | -
2HXMPt6__cytop: h e+2hxmp e⇌h c+2hxmp c | 2hxmp e 2 Hydroxymethyl phenol C7H8O2 [extracellular space] + h e H+ [extracellular space] ⇌ h c H+ [cytosol] + 2hxmp c 2 Hydroxymethyl phenol C7H8O2 [cytosol] | several | - | - | -
SPMDt2__cytop: h e+spmd e⇌h c+spmd c | h e H+ [extracellular space] + spmd e Spermidine [extracellular space] ⇌ h c H+ [cytosol] + spmd c Spermidine [cytosol] | several | - | - | -
5MTRt2__cytop: 5mtr e+h e⇌5mtr c+h c | h e H+ [extracellular space] + 5mtr e 5-Methylthio-D-ribose [extracellular space] ⇌ h c H+ [cytosol] + 5mtr c 5-Methylthio-D-ribose [cytosol] | several | - | - | -
3CMPt6__cytop: 3cmp e+h e⇌h c+3cmp c | h e H+ [extracellular space] + 3cmp e 3 CMP C9H12N3O8P [extracellular space] ⇌ h c H+ [cytosol] + 3cmp c 3 CMP C9H12N3O8P [cytosol] | several | - | - | -
CYTB_B2__cytop: 2.0h c+0.5o2 c+mql7 c⇌h2o c+2.0h e+mqn7 c | 2 h c H+ [cytosol] + mql7_c_Menaquinol 7 C46H66O2 [cytosol] + 0.5 o2 c O2 O2 [cytosol] → mqn7_c_Menaquinone 7 C46H64O2 [cytosol] + 2 h e H+ [extracellular space] + h2o c H2O H2O [cytosol] | several | - | - | - Closed in the default model.
DSERt2__cytop: h e+ser D e→h c+ser D c | h e H+ [extracellular space] + ser D e D-Serine [extracellular space] → h c H+ [cytosol] + ser D c D-Serine [cytosol] | several | - | - | -
UMPt6__cytop: h e+ump e⇌h c+ump c | h e H+ [extracellular space] + ump e UMP C9H11N2O9P [extracellular space] ⇌ h c H+ [cytosol] + ump c UMP C9H11N2O9P [cytosol] | several | - | - | -
ACACt2__cytop: acac e+h e⇌acac c+h c | h e H+ [extracellular space] + acac e Acetoacetate [extracellular space] ⇌ h c H+ [cytosol] + acac c Acetoacetate [cytosol] | several | - | - | -
CITRt2r__cytop: h e+citr L e⇌citr L c+h c | h e H+ [extracellular space] + citr L e L-Citrulline [extracellular space] ⇌ h c H+ [cytosol] + citr L c L-Citrulline [cytosol] | several | - | - | -
ALLTNt2r__cytop: alltn e+h e⇌alltn c+h c | h e H+ [extracellular space] + alltn e Allantoin [extracellular space] ⇌ h c H+ [cytosol] + alltn c Allantoin [cytosol] | several | - | - | -
ATPS4r__cytop: adp c+pi c+4.0h e⇌atp c+3.0h c+h2o c | pi c Phosphate [cytosol] + adp c ADP C10H12N5O10P2 [cytosol] + 4 h e H+ [extracellular space] ⇌ 3 h c H+ [cytosol] + atp c ATP C10H12N5O13P3 [cytosol] + h2o c H2O H2O [cytosol] | several | 3.6.3.14 | - | -
NAabcO__cytop: atp c+h2o c+na1 c←adp c+h c+pi c+na1 e | pi c Phosphate [cytosol] + adp c ADP C10H12N5O10P2 [cytosol] + h c H+ [cytosol] + na1 e Sodium [extracellular space] → na1 c Sodium [cytosol] + atp c ATP C10H12N5O13P3 [cytosol] + h2o c H2O H2O [cytosol] | several | 3.6.3.7, 3.6.3.15 | - | -
3AMPt6__cytop: 3amp e+h e⇌h c+3amp c | 3amp e 3 AMP C10H12N5O7P [extracellular space] + h e H+ [extracellular space] ⇌ h c H+ [cytosol] + 3amp c 3 AMP C10H12N5O7P [cytosol] | several | - | - | -
PEPt6__cytop: h e+pep e⇌h c+pep c | h e H+ [extracellular space] + pep e Phosphoenolpyruvate [extracellular space] ⇌ h c H+ [cytosol] + pep c Phosphoenolpyruvate [cytosol] | several | - | - | -
PSER_Dt6__cytop: h e+pser D e⇌h c+pser D c | h e H+ [extracellular space] + pser D e D-O-Phosphoserine [extracellular space] ⇌ h c H+ [cytosol] + pser D c D-O-Phosphoserine [cytosol] | several | - | - | -
6PGCt6__cytop: h e+6pgc e⇌6pgc c+h c | h e H+ [extracellular space] + 6pgc e 6-Phospho-D-gluconate [extracellular space] ⇌ h c H+ [cytosol] + 6pgc c 6-Phospho-D-gluconate [cytosol] | several | - | - | -
DTMPt6__cytop: dtmp e+h e⇌dtmp c+h c | dtmp e DTMP C10H13N2O8P [extracellular space] + h e H+ [extracellular space] ⇌ h c H+ [cytosol] + dtmp c DTMP C10H13N2O8P [cytosol] | several | - | - | -
PYRt2__cytop: h e+pyr e⇌h c+pyr c | h e H+ [extracellular space] + pyr e Pyruvate [extracellular space] ⇌ h c H+ [cytosol] + pyr c Pyruvate [cytosol] | several | - | - | -
CYOO3__cytop: 6.0h c+0.5o2 c+2.0focytcc c→h2o c+4.0h e+2.0ficytcc c | 6 h c H+ [cytosol] + 2 focytcc_c_Ferrocytochrome c C42H50FeN8O6S2 [cytosol] + 0.5 o2 c O2 O2 [cytosol] → 4 h e H+ [extracellular space] + 2 ficytcc_c_Ferricytochrome c C42H50FeN8O6S2 [cytosol] + h2o c H2O H2O [cytosol] | several | 1.9.3.1 | - | -
ARBt2r__cytop: arab L e+h e→arab L c+h c | h e H+ [extracellular space] + arab L e L-Arabinose [extracellular space] → h c H+ [cytosol] + arab L c L-Arabinose [cytosol] | several | - | NP_217351 or NP_216556 or NP_216832 or NP_215752 or NP_217848 | -
L_LACt2r__cytop: h e+lac L e⇌h c+lac L c | h e H+ [extracellular space] + lac L e L-Lactate [extracellular space] ⇌ h c H+ [cytosol] + lac L c L-Lactate [cytosol] | several | - | - | -
TMPt6__cytop: h e+tmp e⇌h c+tmp c | h e H+ [extracellular space] + tmp e Trimetaphosphate P3O9 [extracellular space] ⇌ h c H+ [cytosol] + tmp c Trimetaphosphate P3O9 [cytosol] | several | - | - | -
3GMPt6__cytop: 3gmp e+h e⇌h c+3gmp c | 3gmp e Guanosine 3 phosphate C10H12N5O8P [extracellular space] + h e H+ [extracellular space] ⇌ h c H+ [cytosol] + 3gmp c Guanosine 3 phosphate C10H12N5O8P [cytosol] | several | - | - | -
GLYBt2r__cytop: glyb e+h e⇌glyb c+h c | h e H+ [extracellular space] + glyb e Glycine betaine [extracellular space] ⇌ h c H+ [cytosol] + glyb c Glycine betaine [cytosol] | several | - | NP_215432 | -
PALAt2__cytop: h e+pala e→h c+pala c | h e H+ [extracellular space] + pala e Palatinose C12H22O11 [extracellular space] → h c H+ [cytosol] + pala c Palatinose C12H22O11 [cytosol] | several | - | - | -
METt3__cytop: met L c+h e→h c+met L e | h e H+ [extracellular space] + met L c L-Methionine [cytosol] → h c H+ [cytosol] + met L e L-Methionine [extracellular space] | several | - | - | -
METLEUex__cytop: leu L c+met L e⇌met L c+leu L e | met L e L-Methionine [extracellular space] + leu L c L-Leucine [cytosol] ⇌ leu L e L-Leucine [extracellular space] + met L c L-Methionine [cytosol] | several | - | - | -
LEUabc__cytop: atp c+h2o c+leu L e→adp c+h c+leu L c+pi c | leu L e L-Leucine [extracellular space] + atp c ATP C10H12N5O13P3 [cytosol] + h2o c H2O H2O [cytosol] → pi c Phosphate [cytosol] + adp c ADP C10H12N5O10P2 [cytosol] + h c H+ [cytosol] + leu L c L-Leucine [cytosol] | several | - | NP_215335 or NP_215501 or NP_217618 or NP_215448 | -
ILELAT1tc__cytop: leu L c+ile L e⇌ile L c+leu L e | leu L c L-Leucine [cytosol] + ile L e L-Isoleucine [extracellular space] ⇌ ile L c L-Isoleucine [cytosol] + leu L e L-Leucine [extracellular space] | several | - | - | -
r1607__cytop: ile L c+met L e⇌met L c+ile L e | ile L c L-Isoleucine [cytosol] + met L e L-Methionine [extracellular space] ⇌ met L c L-Methionine [cytosol] + ile L e L-Isoleucine [extracellular space] | several | - | - | -
ILEabc__cytop: atp c+h2o c+ile L e→adp c+h c+ile L c+pi c | ile L e L-Isoleucine [extracellular space] + atp c ATP C10H12N5O13P3 [cytosol] + h2o c H2O H2O [cytosol] → pi c Phosphate [cytosol] + adp c ADP C10H12N5O10P2 [cytosol] + h c H+ [cytosol] + ile L c L-Isoleucine [cytosol] | several | - | NP_215335 or NP_215501 or NP_217618 or NP_215448 | -
r1571__cytop: ile L c+ala L e⇌ala L c+ile L e | ile L c L-Isoleucine [cytosol] + ala L e L-Alanine [extracellular space] ⇌ ala L c L-Alanine [cytosol] + ile L e L-Isoleucine [extracellular space] | several | - | - | -
r1560__cytop: met L c+ala L e⇌ala L c+met L e | met L c L-Methionine [cytosol] + ala L e L-Alanine [extracellular space] ⇌ met L e L-Methionine [extracellular space] + ala L c L-Alanine [cytosol] | several | - | - | -
r1565__cytop: leu L c+ala L e⇌ala L c+leu L e | leu L c L-Leucine [cytosol] + ala L e L-Alanine [extracellular space] ⇌ leu L e L-Leucine [extracellular space] + ala L c L-Alanine [cytosol] | several | - | - | -
METabc__cytop: atp c+h2o c+met L e→adp c+h c+met L c+pi c | met L e L-Methionine [extracellular space] + atp c ATP C10H12N5O13P3 [cytosol] + h2o c H2O H2O [cytosol] → pi c Phosphate [cytosol] + adp c ADP C10H12N5O10P2 [cytosol] + h c H+ [cytosol] + met L c L-Methionine [cytosol] | several | - | NP_215335 or NP_215501 or NP_217618 or NP_215448 | -
F6Pt6_2__cytop: 2.0pi c+f6p e→f6p c+2.0pi e | 2 pi c Phosphate [cytosol] + f6p e D-Fructose 6-phosphate [extracellular space] → 2 pi e Phosphate [extracellular space] + f6p c D-Fructose 6-phosphate [cytosol] | several | - | - | -
PIabc__cytop: atp c+h2o c+pi e→adp c+h c+2.0pi c | pi e Phosphate [extracellular space] + atp c ATP C10H12N5O13P3 [cytosol] + h2o c H2O H2O [cytosol] → 2 pi c Phosphate [cytosol] + adp c ADP C10H12N5O10P2 [cytosol] + h c H+ [cytosol] | several | 3.6.3.27 | NP_215335 or NP_215445 or NP_215448 | -
G1Pt6_2__cytop: 2.0pi c+g1p e→g1p c+2.0pi e | 2 pi c Phosphate [cytosol] + g1p e D-Glucose 1-phosphate [extracellular space] → 2 pi e Phosphate [extracellular space] + g1p c D-Glucose 1-phosphate [cytosol] | several | - | - | -
PIt__cytop: pi c⇌pi e | pi c Phosphate [cytosol] ⇌ pi e Phosphate [extracellular space] | several | - | - | -
G6Pt6_2__cytop: 2.0pi c+g6p e→g6p c+2.0pi e | 2 pi c Phosphate [cytosol] + g6p e D-Glucose 6-phosphate [extracellular space] → 2 pi e Phosphate [extracellular space] + g6p c D-Glucose 6-phosphate [cytosol] | several | - | - | -
ASPt2r__cytop: asp L e+h e→asp L c+h c | h e H+ [extracellular space] + asp L e L-Aspartate [extracellular space] → h c H+ [cytosol] + asp L c L-Aspartate [cytosol] | several | - | - | -
ASPte__cytop: asp L c⇌asp L e | asp L c L-Aspartate [cytosol] ⇌ asp L e L-Aspartate [extracellular space] | several | - | - | -
ASPabc__cytop: atp c+h2o c+asp L e→adp c+asp L c+h c+pi c | asp L e L-Aspartate [extracellular space] + atp c ATP C10H12N5O13P3 [cytosol] + h2o c H2O H2O [cytosol] → pi c Phosphate [cytosol] + adp c ADP C10H12N5O10P2 [cytosol] + h c H+ [cytosol] + asp L c L-Aspartate [cytosol] | several | 3.6.3.21 | NP_215335 or NP_215501 or NP_217618 or NP_215448 | -
2PGt6__cytop: h e+2pg e→2pg c+h c | h e H+ [extracellular space] + 2pg e D-Glycerate 2-phosphate [extracellular space] → h c H+ [cytosol] + 2pg c D-Glycerate 2-phosphate [cytosol] | several | - | - | -
MNt2__cytop: h e+mn2 e→h c+mn2 c | h e H+ [extracellular space] + mn2 e Manganese [extracellular space] → h c H+ [cytosol] + mn2 c Manganese [cytosol] | several | - | YP_177767 | -
ZN2t4__cytop: zn2 c+h e+k e→h c+k c+zn2 e | h e H+ [extracellular space] + zn2 c Zinc [cytosol] + k e Potassium [extracellular space] → h c H+ [cytosol] + zn2 e Zinc [extracellular space] + k c Potassium [cytosol] | several | - | NP_216541 | -
Kt1__cytop: k e⇌k c | k e Potassium [extracellular space] ⇌ k c Potassium [cytosol] | several | - | YP_177900 | -
ZNabc__cytop: atp c+h2o c+zn2 e→adp c+h c+pi c+zn2 c | zn2 e Zinc [extracellular space] + atp c ATP C10H12N5O13P3 [cytosol] + h2o c H2O H2O [cytosol] → pi c Phosphate [cytosol] + adp c ADP C10H12N5O10P2 [cytosol] + h c H+ [cytosol] + zn2 c Zinc [cytosol] | several | 3.6.3.5 | NP_214617 or NP_214606 | -
r2465_1__cytop: zn2 c←zn2 e | zn2 e Zinc [extracellular space] → zn2 c Zinc [cytosol] | several | - | NP_215755 or NP_216541 | -
GLCAt2__cytop: h e+glc aD e→h c+glc aD c | h e H+ [extracellular space] + glc aD e Alpha D-glucose [extracellular space] → h c H+ [cytosol] + glc aD c Alpha D-glucose [cytosol] | several | - | NP_217351 or NP_216556 or NP_216832 or NP_215752 | -
URIt2__cytop: h e+uri e→h c+uri c | h e H+ [extracellular space] + uri e Uridine [extracellular space] → h c H+ [cytosol] + uri c Uridine [cytosol] | several | - | - | -
RIBFLVt2__cytop: h e+ribflv e→h c+ribflv c | h e H+ [extracellular space] + ribflv e Riboflavin C17H20N4O6 [extracellular space] → h c H+ [cytosol] + ribflv c Riboflavin C17H20N4O6 [cytosol] | several | - | - | -
r1106__cytop: ribflv e⇌ribflv c | ribflv e Riboflavin C17H20N4O6 [extracellular space] ⇌ ribflv c Riboflavin C17H20N4O6 [cytosol] | several | - | - | -
CYSGLYt2ir__cytop: cgly e+h e→cgly c+h c | h e H+ [extracellular space] + cgly e Cys Gly C5H10N2O3S [extracellular space] → h c H+ [cytosol] + cgly c Cys Gly C5H10N2O3S [cytosol] | several | - | - | -
GLXt2__cytop: h e+glx e→glx c+h c | h e H+ [extracellular space] + glx e Glyoxylate [extracellular space] → h c H+ [cytosol] + glx c Glyoxylate [cytosol] | several | - | - | -
SO4t2__cytop: h e+so4 e→h c+so4 c | so4 e Sulfate [extracellular space] + h e H+ [extracellular space] → h c H+ [cytosol] + so4 c Sulfate [cytosol] | several | - | NP_216255 or NP_216223 | -
MELIBt2__cytop: h e+melib e→h c+melib c | melib e Melibiose C12H22O11 [extracellular space] + h e H+ [extracellular space] → h c H+ [cytosol] + melib c Melibiose C12H22O11 [cytosol] | several | - | - | -
3PGt6__cytop: h e+3pg e→3pg c+h c | h e H+ [extracellular space] + 3pg e 3-Phospho-D-glycerate [extracellular space] → h c H+ [cytosol] + 3pg c 3-Phospho-D-glycerate [cytosol] | several | - | - | -
INSt2__cytop: h e+ins e→h c+ins c | h e H+ [extracellular space] + ins e Inosine [extracellular space] → h c H+ [cytosol] + ins c Inosine [cytosol] | several | - | - | -
3AMBAt2__cytop: h e+3amba e→h c+3amba c | h e H+ [extracellular space] + 3amba e 3 aminobutanoic acid C4H9NO2 [extracellular space] → h c H+ [cytosol] + 3amba c 3 aminobutanoic acid C4H9NO2 [cytosol] | several | - | YP_177734 or YP_177718 or YP_177863 | -
XYLt2__cytop: h e+xyl D e→h c+xyl D c | h e H+ [extracellular space] + xyl D e D-Xylose [extracellular space] → h c H+ [cytosol] + xyl D c D-Xylose [cytosol] | several | - | NP_217351 or NP_216556 or NP_216832 or NP_215752 or NP_217848 | -
SUCD5_BS__cytop: fadh2 c+2.0h e+mqn7 c→fad c+2.0h c+mql7 c | mqn7_c_Menaquinone 7 C46H64O2 [cytosol] + 2 h e H+ [extracellular space] + fadh2 c Flavin adenine dinucleotide reduced [cytosol] → 2 h c H+ [cytosol] + fad c Flavin adenine dinucleotide oxidized [cytosol] + mql7_c_Menaquinol 7 C46H66O2 [cytosol] | several | - | - | -
FADtm__cytop: fad c⇌fad m | fad c Flavin adenine dinucleotide oxidized [cytosol] ⇌ fad m Flavin adenine dinucleotide oxidized [mitochondria] | several | - | - | -
G3PD2m__cytop: glyc3p c+fad m→dhap c+fadh2 m | glyc3p c Glycerol 3-phosphate [cytosol] + fad m Flavin adenine dinucleotide oxidized [mitochondria] → fadh2 m Flavin adenine dinucleotide reduced [mitochondria] + dhap c Dihydroxyacetone phosphate [cytosol] | several | 1.1.99.5 | NP_217819 | -
FADH2tm__cytop: fadh2 c⇌fadh2 m | fadh2 c Flavin adenine dinucleotide reduced [cytosol] ⇌ fadh2 m Flavin adenine dinucleotide reduced [mitochondria] | several | - | - | -
PROt2r__cytop: h e+pro L e→h c+pro L c | pro L e L-Proline [extracellular space] + h e H+ [extracellular space] → h c H+ [cytosol] + pro L c L-Proline [cytosol] | several | - | YP_177734 or NP_216220 or YP_177718 or YP_177863 | -
RMNt__cytop: h e+rmn e→h c+rmn c | h e H+ [extracellular space] + rmn e L-Rhamnose [extracellular space] → h c H+ [cytosol] + rmn c L-Rhamnose [cytosol] | several | - | - | -
GALt2_3__cytop: gal bD e+h e→h c+gal bD c | h e H+ [extracellular space] + gal bD e Beta D-Galactose [extracellular space] → h c H+ [cytosol] + gal bD c Beta D-Galactose [cytosol] | several | - | NP_217351 or NP_216556 or NP_216832 or NP_215752 | -
CD2t4__cytop: cd2 c+h e+k e→h c+k c+cd2 e | h e H+ [extracellular space] + cd2 c Cadmium [cytosol] + k e Potassium [extracellular space] → h c H+ [cytosol] + k c Potassium [cytosol] + cd2 e Cadmium [extracellular space] | several | - | NP_216541 | -
PHEt2r__cytop: h e+phe L e→h c+phe L c | h e H+ [extracellular space] + phe L e L-Phenylalanine [extracellular space] → h c H+ [cytosol] + phe L c L-Phenylalanine [cytosol] | several | - | - | -
HISt2r__cytop: h e+his L e→h c+his L c | h e H+ [extracellular space] + his L e L-Histidine [extracellular space] → h c H+ [cytosol] + his L c L-Histidine [cytosol] | several | - | NP_216836 or YP_177734 or YP_177718 or YP_177863 | -
MAL_Dt2__cytop: h e+mal D e→h c+mal D c | h e H+ [extracellular space] + mal D e D-Malate [extracellular space] → h c H+ [cytosol] + mal D c D-Malate [cytosol] | several | - | - | -
HXANt2r__cytop: h e+hxan e→h c+hxan c | hxan e Hypoxanthine [extracellular space] + h e H+ [extracellular space] → h c H+ [cytosol] + hxan c Hypoxanthine [cytosol] | several | - | - | -
FUMt2r__cytop: fum e+h e→fum c+h c | fum e Fumarate [extracellular space] + h e H+ [extracellular space] → h c H+ [cytosol] + fum c Fumarate [cytosol] | several | - | NP_216959 | -
FUMtr__cytop: fum e⇌fum c | fum e Fumarate [extracellular space] ⇌ fum c Fumarate [cytosol] | several | - | - | -
SUCRt2__cytop: h e+sucr e→h c+sucr c | sucr e Sucrose C12H22O11 [extracellular space] + h e H+ [extracellular space] → sucr_c_Sucrose C12H22O11 [cytosol] + h c H+ [cytosol] | several | - | NP_217351 or NP_216556 or NP_216832 or NP_215752 | -
GALt2__cytop: gal e+h e→gal c+h c | h e H+ [extracellular space] + gal e D-Galactose [extracellular space] → h c H+ [cytosol] + gal c D-Galactose [cytosol] | several | - | NP_217848 | -
DEXTRINt2__cytop: h e+dextrin e→h c+dextrin c | dextrin e Dextrin C12H20O10 [extracellular space] + h e H+ [extracellular space] → dextrin c Dextrin C12H20O10 [cytosol] + h c H+ [cytosol] | several | - | - | -
MANt2__cytop: h e+man e→h c+man c | man e D-Mannose [extracellular space] + h e H+ [extracellular space] → man c D-Mannose [cytosol] + h c H+ [cytosol] | several | - | NP_217351 or NP_216556 or NP_216832 or NP_215752 | -
ADNt2__cytop: adn e+h e→adn c+h c | h e H+ [extracellular space] + adn e Adenosine [extracellular space] → h c H+ [cytosol] + adn c Adenosine [cytosol] | several | - | - | -
ACNAMt2__cytop: acnam e+h e→acnam c+h c | h e H+ [extracellular space] + acnam e N-Acetylneuraminate [extracellular space] → h c H+ [cytosol] + acnam c N-Acetylneuraminate [cytosol] | several | - | NP_217351 or NP_216556 or NP_216832 or NP_215752 | -
ADEt2__cytop: ade e+h e→ade c+h c | h e H+ [extracellular space] + ade e Adenine [extracellular space] → ade c Adenine [cytosol] + h c H+ [cytosol] | several | - | - | -
SERt2r__cytop: h e+ser L e→h c+ser L c | h e H+ [extracellular space] + ser L e L-Serine [extracellular space] → h c H+ [cytosol] + ser L c L-Serine [cytosol] | several | - | - | -
SERtc__cytop: ser L c⇌ser L h | ser L c L-Serine [cytosol] ⇌ ser L h L-Serine [chloroplast] | several | - | - | -
r1435__cytop: ser L c⇌ser L m | ser L c L-Serine [cytosol] ⇌ ser L m L-Serine [mitochondria] | several | - | - | -
DADNt2__cytop: dad 2 e+h e→dad 2 c+h c | h e H+ [extracellular space] + dad 2 e Deoxyadenosine [extracellular space] → h c H+ [cytosol] + dad 2 c Deoxyadenosine [cytosol] | several | - | - | -
MALTt2__cytop: h e+malt e→h c+malt c | h e H+ [extracellular space] + malt e Maltose C12H22O11 [extracellular space] → h c H+ [cytosol] + malt c Maltose C12H22O11 [cytosol] | several | - | NP_217351 or NP_216556 or NP_216832 or NP_215752 | -
THMDt2__cytop: h e+thymd e→h c+thymd c | thymd e Thymidine C10H14N2O5 [extracellular space] + h e H+ [extracellular space] → thymd c Thymidine C10H14N2O5 [cytosol] + h c H+ [cytosol] | several | - | - | -
CELBt2__cytop: h e+cellb e→h c+cellb c | h e H+ [extracellular space] + cellb e Cellobiose [extracellular space] → h c H+ [cytosol] + cellb c Cellobiose [cytosol] | several | - | NP_217351 or NP_216556 or NP_216832 or NP_215752 | -
DCYTt2__cytop: dcyt e+h e→dcyt c+h c | h e H+ [extracellular space] + dcyt e Deoxycytidine [extracellular space] → h c H+ [cytosol] + dcyt c Deoxycytidine [cytosol] | several | - | - | -
ACMANAt2__cytop: acmana e+h e→acmana c+h c | acmana e N-Acetyl-D-mannosamine [extracellular space] + h e H+ [extracellular space] → acmana c N-Acetyl-D-mannosamine [cytosol] + h c H+ [cytosol] | several | - | - | -
TYRt2r__cytop: h e+tyr L e→h c+tyr L c | h e H+ [extracellular space] + tyr L e L-Tyrosine [extracellular space] → tyr L c L-Tyrosine [cytosol] + h c H+ [cytosol] | several | - | - | -
GLU_Dt2__cytop: h e+glu D e→glu D c+h c | h e H+ [extracellular space] + glu D e D-Glutamate [extracellular space] → h c H+ [cytosol] + glu D c D-Glutamate [cytosol] | several | - | - | -
ASNt2r__cytop: asn L e+h e→asn L c+h c | asn L e L-Asparagine [extracellular space] + h e H+ [extracellular space] → h c H+ [cytosol] + asn L c L-Asparagine [cytosol] | several | - | - | -
BALAt2r__cytop: ala B e+h e→ala B c+h c | ala B e Beta-Alanine [extracellular space] + h e H+ [extracellular space] → ala B c Beta-Alanine [cytosol] + h c H+ [cytosol] | several | - | YP_177734 or YP_177718 or YP_177863 | -
SBTt2__cytop: h e+sbt D e→h c+sbt D c | h e H+ [extracellular space] + sbt D e D-Sorbitol [extracellular space] → h c H+ [cytosol] + sbt D c D-Sorbitol [cytosol] | several | - | NP_217351 or NP_216556 or NP_216832 or NP_215752 | -
SBT_Dt__cytop: sbt D e⇌sbt D c | sbt D e D-Sorbitol [extracellular space] ⇌ sbt D c D-Sorbitol [cytosol] | several | - | - | -
ARSENBt2__cytop: h e+arsenb e→h c+arsenb c | h e H+ [extracellular space] + arsenb_e_ARSENOBETAINE C5H11AsO2 [extracellular space] → arsenb_c_ARSENOBETAINE C5H11AsO2 [cytosol] + h c H+ [cytosol] | several | - | NP_215432 | -
ARGt2r__cytop: arg L e+h e→arg L c+h c | arg L e L-Arginine [extracellular space] + h e H+ [extracellular space] → h c H+ [cytosol] + arg L c L-Arginine [cytosol] | several | - | NP_216836 or YP_177734 or YP_177718 or YP_177863 | -
MAN6Gpts__cytop: h2o c+pep c+man6pglyc e→3.0h c+man6pglyc c+pi c+pyr c | man6pglyc e 2(alpha-D-Mannosyl-6-phosphate)-D-glycerate [extracellular space] + pep c Phosphoenolpyruvate [cytosol] + h2o c H2O H2O [cytosol] → pi c Phosphate [cytosol] + 3 h c H+ [cytosol] + man6pglyc c 2(alpha-D-Mannosyl-6-phosphate)-D-glycerate [cytosol] + pyr c Pyruvate [cytosol] | several | - | - | -
ACGALpts_1__cytop: pep c+acgal e→pyr c+acgal6p c | acgal e N-Acetyl-D-galactosamine [extracellular space] + pep c Phosphoenolpyruvate [cytosol] → acgal6p c N Acetyl D galactosamine 6 phosphate C8H16NO9P [cytosol] + pyr c Pyruvate [cytosol] | several | - | - | -
UACCpts__cytop: h2o c+pep c+uaccg e→3.0h c+pi c+pyr c+uaccg c | uaccg e UDP-N-acetyl-3-O-(1-carboxyvinyl)-D-glucosamine [extracellular space] + pep c Phosphoenolpyruvate [cytosol] + h2o c H2O H2O [cytosol] → pi c Phosphate [cytosol] + 3 h c H+ [cytosol] + uaccg c UDP-N-acetyl-3-O-(1-carboxyvinyl)-D-glucosamine [cytosol] + pyr c Pyruvate [cytosol] | several | - | - | -
FUCpts__cytop: pep c+fuc e→fc1p c+pyr c | fuc e L-fuculose [extracellular space] + pep c Phosphoenolpyruvate [cytosol] → pyr c Pyruvate [cytosol] + fc1p c L-Fuculose 1-phosphate [cytosol] | several | - | - | -
GALTpts__cytop: pep c+galt e→galt1p c+pyr c | galt e Galactitol [extracellular space] + pep c Phosphoenolpyruvate [cytosol] → galt1p c Galactitol 1-phosphate [cytosol] + pyr c Pyruvate [cytosol] | several | - | - | -
Kabc__cytop: atp c+h2o c+k e→adp c+h c+k c+pi c | atp c ATP C10H12N5O13P3 [cytosol] + h2o c H2O H2O [cytosol] + k e Potassium [extracellular space] → pi c Phosphate [cytosol] + adp c ADP C10H12N5O10P2 [cytosol] + h c H+ [cytosol] + k c Potassium [cytosol] | several | 3.6.3.10, 3.6.3.12 | - | -
MQN4tm__cytop: mqn4 c⇌mqn4 m | mqn4 c Menaquinone4 [cytosol] ⇌ mqn4 m Menaquinone4 [mitochondria] | several | - | - | -
NAabc__cytop: atp c+h2o c+na1 e→adp c+h c+na1 c+pi c | na1 e Sodium [extracellular space] + atp c ATP C10H12N5O13P3 [cytosol] + h2o c H2O H2O [cytosol] → pi c Phosphate [cytosol] + adp c ADP C10H12N5O10P2 [cytosol] + h c H+ [cytosol] + na1 c Sodium [cytosol] | several | - | NP_217787 or NP_215985 or NP_216203 or NP_215335 or NP_215423 | -
GLUt4__cytop: glu L e+na1 e→glu L c+na1 c | na1 e Sodium [extracellular space] + glu L e L-Glutamate [extracellular space] → na1 c Sodium [cytosol] + glu L c L-Glutamate [cytosol] | several | - | NP_216959 | -
SERabc__cytop: atp c+h2o c+ser L e→adp c+h c+pi c+ser L c | atp c ATP C10H12N5O13P3 [cytosol] + h2o c H2O H2O [cytosol] + ser L e L-Serine [extracellular space] → pi c Phosphate [cytosol] + adp c ADP C10H12N5O10P2 [cytosol] + h c H+ [cytosol] + ser L c L-Serine [cytosol] | several | - | NP_215335 or NP_215501 or NP_217618 or NP_215448 | -
DIPEPabc5__cytop: atp c+h2o c+ala L his L e→adp c+h c+pi c+ala L his L c | ala L his L e Ala His C9H14N4O3 [extracellular space] + atp c ATP C10H12N5O13P3 [cytosol] + h2o c H2O H2O [cytosol] → pi c Phosphate [cytosol] + adp c ADP C10H12N5O10P2 [cytosol] + h c H+ [cytosol] + ala L his L c Ala His C9H14N4O3 [cytosol] | several | - | - | -
NADth__cytop: nad c⇌nad h | nad c Nicotinamide adenine dinucleotide [cytosol] ⇌ nad h Nicotinamide adenine dinucleotide [chloroplast] | several | - | - | -
EX_3gmp_e__cytop: 3gmp_e⇌ | 3gmp e Guanosine 3 phosphate C10H12N5O8P [extracellular space] → 3gmp_e_Guanosine 3 phosphate C10H12N5O8P_C10H12N5O8P [outside] | several | - | - | -
EX_ribflv_e__cytop: ribflv_e⇌ | ribflv e Riboflavin C17H20N4O6 [extracellular space] ⇌ ribflv_e_Riboflavin C17H20N4O6_C17H20N4O6 [outside] | several | - | - | -
D23APt__cytop: 23dappa e→23dappa c | 23dappa e 2,3-diaminopropionate [extracellular space] → 23dappa c 2,3-diaminopropionate [cytosol] | several | - | - | -
EX_sula_e__cytop: sula_e⇌ | sula e Sulfoacetate C2H2O5S [extracellular space] → sula_e_Sulfoacetate C2H2O5S_C2H2O5S [outside] | several | - | - | -
EX_lipt_e__cytop: lipt_e⇌ | lipt e Lipoate C8H13O2S2 [extracellular space] → lipt_e_Lipoate C8H13O2S2_C8H13O2S2 [outside] | several | - | - | -
NACt__cytop: nac e⇌nac c | nac e Nicotinate [extracellular space] ⇌ nac c Nicotinate [cytosol] | several | - | - | -
PYDXNtr__cytop: pydxn e⇌pydxn c | pydxn e Pyridoxine [extracellular space] ⇌ pydxn c Pyridoxine [cytosol] | several | - | - | -
dag_pf_18_1_18_2_tr__cytop: dag pf 18 1 18 2 r⇌dag pf 18 1 18 2 c | dag pf 18 1 18 2 r Diacylglycerol(plasmodium,C18:1,C18:2) [endoplasmic reticulum] ⇌ dag pf 18 1 18 2 c Diacylglycerol(plasmodium,C18:1,C18:2) [cytosol] | several | - | - | -
dag_pf_18_1_18_2tg__cytop: dag pf 18 1 18 2 c⇌dag pf 18 1 18 2 g | dag pf 18 1 18 2 c Diacylglycerol(plasmodium,C18:1,C18:2) [cytosol] ⇌ dag pf 18 1 18 2 g Diacylglycerol(plasmodium,C18:1,C18:2) [golgi apparatus] | several | - | - | -
4AHMMPt__cytop: 4ahmmp e⇌4ahmmp c | 4ahmmp e 4-Amino-5-hydroxymethyl-2-methylpyrimidine [extracellular space] ⇌ 4ahmmp c 4-Amino-5-hydroxymethyl-2-methylpyrimidine [cytosol] | several | - | - | -
CO1abc__cytop: atp c+h2o c+co1dam e→adp c+pi c+co1dam c | co1dam e Cob(I)yrinate a,c diamide [extracellular space] + atp c ATP C10H12N5O13P3 [cytosol] + h2o c H2O H2O [cytosol] → pi c Phosphate [cytosol] + adp c ADP C10H12N5O10P2 [cytosol] + co1dam c Cob(I)yrinate a,c diamide [cytosol] | several | - | - | -
DIPEPabc11__cytop: atp c+h2o c+gly met L e→adp c+h c+pi c+gly met L c | gly met L e Gly Met C7H14N2O3S [extracellular space] + atp c ATP C10H12N5O13P3 [cytosol] + h2o c H2O H2O [cytosol] → pi c Phosphate [cytosol] + adp c ADP C10H12N5O10P2 [cytosol] + h c H+ [cytosol] + gly met L c Gly Met C7H14N2O3S [cytosol] | several | - | - | -
MNabc__cytop: atp c+h2o c+mn2 e→adp c+h c+mn2 c+pi c | mn2 e Manganese [extracellular space] + atp c ATP C10H12N5O13P3 [cytosol] + h2o c H2O H2O [cytosol] → pi c Phosphate [cytosol] + adp c ADP C10H12N5O10P2 [cytosol] + h c H+ [cytosol] + mn2 c Manganese [cytosol] | several | 3.6.3.35 | - | -
EX_gthrd_e__cytop: gthrd_e⇌ | gthrd e Reduced glutathione [extracellular space] → gthrd_e_Reduced glutathione_C10H16N3O6S [outside] | several | - | - | -
PROabc__cytop: atp c+h2o c+pro L e→adp c+h c+pi c+pro L c | pro L e L-Proline [extracellular space] + atp c ATP C10H12N5O13P3 [cytosol] + h2o c H2O H2O [cytosol] → pi c Phosphate [cytosol] + adp c ADP C10H12N5O10P2 [cytosol] + h c H+ [cytosol] + pro L c L-Proline [cytosol] | several | - | NP_215335 or NP_215501 or NP_217618 or NP_215448 | -
FA160h__cytop: hdca h⇌hdca c | hdca h Hexadecanoate (n-C16:0) [chloroplast] ⇌ hdca c Hexadecanoate (n-C16:0) [cytosol] | several | - | - | -
HDCAt__cytop: hdca e⇌hdca c | hdca e Hexadecanoate (n-C16:0) [extracellular space] ⇌ hdca c Hexadecanoate (n-C16:0) [cytosol] | several | - | - | -
MEVRt__cytop: mevR e⇌mevR c | mevR e (R)-mevalonate [extracellular space] ⇌ mevR c (R)-mevalonate [cytosol] | several | - | - | -
AM2Et__cytop: 2ameph e→2ameph c | 2ameph e 2-Aminoethylphosphonate [extracellular space] → 2ameph c 2-Aminoethylphosphonate [cytosol] | several | - | - | -
EX_3ump_e__cytop: 3ump_e⇌ | 3ump e 3 UMP C9H11N2O9P [extracellular space] → 3ump_e_3 UMP C9H11N2O9P_C9H11N2O9P [outside] | several | - | - | -